Generated by homology with MetaCyc database (JunGeng/Microbiota-D3): TCA cycle VIII (helicobacter)
Organism: Bacteroides ovatus
5 reactions and 8 genes.

1. fumarase;fumarate hydratase;fumarase C;fumarase A;fumarase B, EC 4.2.1.2
   (S)-malate ⇌ fumarate + H2O  (system)
   Genes: Bovatus_RS11315 [WP_004299191.1]

2. fumarate reductase, EC 1.3.5.4
   fumarate + MQH2 ⇌ Menaquinones + succinate  (system)
   Genes: Bovatus_RS14985 [WP_004298483.1]

3. citrate synthase, EC 2.3.3.16, 2.3.3.1
   acetyl-CoA + oxaloacetate + H2O → citrate + CoA + H+  (system)
   Genes: Bovatus_RS10305 [WP_004299485.1]

4. citrate hydro-lyase;citrate dehydratase;citrate hydro-lyase (cis-aconitate-forming);aconitase;aconitate hydratase;Cytoplasmic aconitate hydratase
   citrate ⇌ cis-aconitate + H2O  (system)
   Genes: Bovatus_RS10315 [WP_004299483.1]

5. 2-oxoglutarate synthase;2-oxoglutarate:acceptor oxidoreductase;2-oxoglutarate:ferredoxin oxidoreductase, EC 1.2.7.3
   2-oxoglutarate + CoA + 2 Oxidized-ferredoxins ⇌ CO2 + H+ + 2 Reduced-ferredoxins + succinyl-CoA  (system)
   Genes: Bovatus_RS14200 [WP_004296489.1] or Bovatus_RS00870 [WP_004297416.1] or Bovatus_RS00875 [WP_004297418.1] or Bovatus_RS14195 [WP_044919250.1]

Genes: Bovatus_RS11315, Bovatus_RS10305, Bovatus_RS10315, Bovatus_RS14200, Bovatus_RS00870, Bovatus_RS00875, Bovatus_RS14195, Bovatus_RS14985